One subsystem of Lactobacillus rhamnosus strain IBL027 (Tjmoutinho/Lactobacillus), a genome-scale metabolic model of Lacticaseibacillus rhamnosus: 5 reactions and 6 genes.
The model file names no subsystems; reactions are grouped by the subsystem or pathway that their identifiers have in BiGG, VMH, KEGG or MetaCyc, so a group may be only a fragment of its pathway.

reaction | equation | compartment | EC | gene rule | PMID
L-cysteinylglycine dipeptidase | H2O + Cys-Gly ⇌ Glycine + L-Cysteine | cytosol | 3.4.11.1, 3.4.11.2, 3.4.11.23 | 47715_._314_._peg_._2968 or (47715_._314_._peg_._1254 or 47715_._314_._peg_._3025) | -
L-Glutamate:L-cysteine gamma-ligase (ADP-forming) | ATP + L-Glutamate + L-Cysteine → ADP + Phosphate + H+ + gamma-Glutamylcysteine | cytosol | 6.3.2.2 | 47715_._314_._peg_._2023 | -
glutathione gamma-glutamylaminopeptidase | L-Glutamate + Cys-Gly → H2O + GSH | cytosol | 2.3.2.2, 3.4.19.13 | - | -
Glutathione:hydrogen-peroxide oxidoreductase | H2O2 + 2 GSH → 2 H2O + Oxidized glutathione | cytosol | 1.11.1.9 | 47715_._314_._peg_._2886 or 47715_._314_._peg_._2886 | -
Thiosulfate:thiol sulfurtransferase | 2 GSH + H2S2O3 ⇌ H+ + Sulfite + Oxidized glutathione + H2S | cytosol | 2.8.1.3 | 47715_._314_._peg_._1928 | -

Subsystem: Glutathione metabolism